glycolysis V (Pyrococcus) in Streptococcus salivarius
Subsystem of Generated by homology with MetaCyc database (JunGeng/Microbiota-D3), a genome-scale metabolic model of Streptococcus salivarius. It holds 5 reactions and 5 genes.

1. fructose-bisphosphate aldolase;fructose-1,6-bisphosphate aldolase;D-fructose-1,6-bisphosphate D-glyceraldehyde-3-phosphate-lyase (glycerone-phosphate-forming);fructose bisphosphate aldolase;D-fructose 1,6-bisphosphate aldolase, EC 4.1.2.13
   beta-D-fructose 1,6-bisphosphate <=> glycerone phosphate + D-glyceraldehyde 3-phosphate  (system)
   Genes: WP_038676880.1

2. triose phosphate isomerase;D-glyceraldehyde-3-phosphate aldose-ketose-isomerase;triosephosphate isomerase;triose-phosphate isomerase, EC 5.3.1.1
   D-glyceraldehyde 3-phosphate <=> glycerone phosphate  (system)
   Genes: WP_002885895.1

3. enolase;phosphoglycerate enolase;phosphopyruvate hydratase, EC 4.2.1.11
   2-phospho-D-glycerate <=> phosphoenolpyruvate + H2O  (system)
   Genes: WP_002886048.1

4. pyruvate kinase, EC 2.7.1.40
   ADP + phosphoenolpyruvate + H+ => ATP + pyruvate  (system)
   Genes: WP_002884118.1

5. phosphohexose isomerase;phosphoglucose isomerase;glucose-6-phosphate isomerase;Glucose-6-phosphate isomerase;glucose 6-phosphate isomerase, EC 5.3.1.9
   D-glucose-6-phosphate <=> beta-D-fructofuranose 6-phosphate  (system)
   Genes: WP_002883580.1